Cardiolipin Biosynthesis CL(10:0/15:0/16:0/19:0) (SMP0599692)

Organism: Rattus norvegicus
Category: Metabolite Pathway / Metabolic
Propagated by homology from SMP0177832

Summary:
Cardiolipin (CL) is an important component of the inner mitochondrial membrane where it constitutes about 20% of the total lipid composition. It is essential for the optimal function of numerous enzymes that are involved in mitochondrial energy metabolism (Wikipedia). Cardiolipin biosynthesis occurs mainly in the mitochondria, but there also exists an alternative synthesis route for CDP-diacylglycerol that takes place in the endoplasmic reticulum. This second route may supplement this pathway. All membrane-localized enzymes are coloured dark green in the image. First, dihydroxyacetone phosphate (or glycerone phosphate) from glycolysis is used by the cytosolic enzyme glycerol-3-phosphate dehydrogenase [NAD(+)] to synthesize sn-glycerol 3-phosphate. Second, the mitochondrial outer membrane enzyme glycerol-3-phosphate acyltransferase esterifies an acyl-group to the sn-1 position of sn-glycerol 3-phosphate to form 1-acyl-sn-glycerol 3-phosphate (lysophosphatidic acid or LPA). Third, the enzyme 1-acyl-sn-glycerol-3-phosphate acyltransferase converts LPA into phosphatidic acid (PA or 1,2-diacyl-sn-glycerol 3-phosphate) by esterifying an acyl-group to the sn-2 position of the glycerol backbone. PA is then transferred to the inner mitochondrial membrane to continue cardiolipin synthesis. Fourth, magnesium-dependent phosphatidate cytidylyltransferase catalyzes the conversion of PA into CDP-diacylglycerol. Fifth, CDP-diacylglycerol--glycerol-3-phosphate 3-phosphatidyltransferase synthesizes phosphatidylglycerophosphate (PGP). Sixth, phosphatidylglycerophosphatase and protein-tyrosine phosphatase dephosphorylates PGP to form phosphatidylglycerol (PG). Last, cardiolipin synthase catalyzes the synthesis of cardiolipin by transferring a phosphatidyl group from a second CDP-diacylglycerol to PG. It requires a divalent metal cation cofactor.

References:
PMID 15057822, PMID 22673903, PMID 15489334, PMID 15632090